Pathway: Sulfur cycle - Phycicoccus endophyticus
KEGG pathway pei01320
Organism: Phycicoccus endophyticus (Prokaryotes > Bacteria > Actinomycetota > Phycicoccus)
Projected from a reference pathway through KEGG orthologs, so not all of it need apply to this organism.
Class: Pathway map

Assimilatory sulfate reduction, sulfate => H2S (module M00176, partly present)
(1) Sulfate => Adenylyl sulfate. ATP + Sulfate <=> Diphosphate + Adenylyl sulfate (R00529, EC 2.7.7.4). Catalysed by sulfate adenylyltransferase subunit 1: H9L10_02225; sulfate adenylyltransferase subunit 2: cysD (H9L10_02220); sulfate adenylyltransferase: cysC (H9L10_02215).
(2) Adenylyl sulfate => 3'-Phosphoadenylyl sulfate. Reaction R00509. No gene is listed for this step.
(3) 3'-Phosphoadenylyl sulfate => Sulfite. Thioredoxin + 3'-Phosphoadenylyl sulfate <=> Thioredoxin disulfide + Sulfite + Adenosine 3',5'-bisphosphate (R02021, EC 1.8.4.8). Catalysed by phosphoadenosine phosphosulfate reductase: H9L10_06620.
(4) Sulfite => Hydrogen sulfide. Hydrogen sulfide + 6 Oxidized ferredoxin + 3 H2O <=> Sulfite + 6 Reduced ferredoxin + 6 H+ (R00859, EC 1.8.7.1). Catalysed by sulfite reductase (ferredoxin): H9L10_06615.

Further reactions
* Hydrogen sulfide => L-Cysteine. O-Acetyl-L-serine + Hydrogen sulfide <=> L-Cysteine + Acetate (R00897, EC 2.5.1.47). Catalysed by cysteine synthase: cysK (H9L10_14900).

Modules complete in this genome
* Cysteine biosynthesis, serine => cysteine (M00021)
